Arginine and proline metabolism in Helicobacter pylori (strain J99 / ATCC 700824)
Subsystem of Path2Models BMID000000141479, a genome-scale metabolic model of Helicobacter pylori (strain J99 / ATCC 700824). It holds 42 reactions and 31 genes.
The model assigns no subsystems; reactions are grouped by the KEGG pathway of their KEGG reaction, so a group may be only a fragment of its pathway. Arrows are two-way because the pipeline did not curate directions.

- H(+) + L-glutamine zwitterion + ADP + phosphate <=> NH4(+) + ATP + L-glutamate in the intracellular. L-Glutamate:ammonia ligase (ADP-forming) (EC 6.3.1.2), encoded by jhp0461 or MetaCyc_GJB9_473_MONOMER.
- H2O + NADP(+) + L-glutamate <=> H(+) + NH4(+) + 2-oxoglutarate + NADPH in the intracellular. L-Glutamate:NADP+ oxidoreductase (deaminating) (EC 1.4.1.13, 1.4.1.2, 1.4.1.3, 1.4.1.4), encoded by jhp1001 or jhp0615 or MetaCyc_GJB9_1026_MONOMER.
- 2-oxoglutarate + 4-hydroxy-L-glutamate(1-) <=> L-glutamate + D-4-hydroxy-2-oxoglutarate in the intracellular. L-erythro-4-hydroxyglutamate:2-oxoglutarate aminotransferase (EC 2.6.1.1, 2.6.1.23), encoded by jhp0615.
- pyruvate + glyoxylate <=> D-4-hydroxy-2-oxoglutarate in the intracellular. D-4-Hydroxy-2-oxoglutarate glyoxylate-lyase (EC 4.1.1.3, 4.1.2.14, 4.1.3.16), encoded by jhp1025.
- 4-hydroxy-L-glutamate(1-) + oxaloacetate <=> D-4-hydroxy-2-oxoglutarate + D-aspartate(1-) in the intracellular. D-Aspartate:2-oxoglutarate aminotransferase (EC 2.6.1.21), encoded by jhp0615.
- 2 H2O + (S)-1-pyrroline-5-carboxylate + NAD(+) <=> H(+) + NADH(2-) + L-glutamate in the intracellular. (S)-1-pyrroline-5-carboxylate:NAD+ oxidoreductase (EC 1.5.1.-, 1.5.1.12), encoded by jhp0048.
- 2 H2O + (S)-1-pyrroline-5-carboxylate + NADP(+) <=> H(+) + NADPH + L-glutamate in the intracellular. (S)-1-pyrroline-5-carboxylate:NADP+ oxidoreductase (EC 1.5.1.12), encoded by jhp0048 or MetaCyc_GJB9_53_MONOMER.
- H2O + L-glutamic 5-semialdehyde zwitterion + NAD(+) <=> 2 H(+) + NADH(2-) + L-glutamate in the intracellular. L-Glutamate 5-semialdehyde:NAD+ oxidoreductase (EC 1.5.1.12), encoded by jhp0048.
- H2O + NAD(+) + L-glutamate <=> H(+) + NADH(2-) + NH4(+) + 2-oxoglutarate in the intracellular. L-glutamate:NAD+ oxidoreductase (deaminating) (EC 1.4.1.2, 1.4.1.3, 1.4.1.4), encoded by jhp1001 or jhp0615.
- N(2)-succinyl-L-ornithinate(1-) + 2-oxoglutarate <=> N-succinyl-L-glutamic 5-semialdehyde(2-) + L-glutamate in the intracellular. N2-succinyl-L-ornithine:2-oxoglutarate 5-aminotransferase (EC 2.6.1.81), no gene assigned.
- H2O + L-glutamine zwitterion <=> NH4(+) + L-glutamate in the intracellular. L-Glutamine amidohydrolase (EC 1.4.1.13, 1.4.7.1, 3.5.1.2, 3.5.1.38, 4.3.3.6, 6.3.5.4, 6.3.5.5), encoded by jhp0461 or MetaCyc_GJB9_868_MONOMER or MetaCyc_GJB9_1194_MONOMER.
- succinate(2-) + L-glutamate <=> N-(3-carboxylatopropanoyl)-L-glutamate(3-) + H2O in the intracellular. N-succinyl-L-glutamate amidohydrolase (EC 3.5.1.96), no gene assigned.
- 2 H(+) + NADH(2-) + N-(3-carboxylatopropanoyl)-L-glutamate(3-) <=> N-succinyl-L-glutamic 5-semialdehyde(2-) + H2O + NAD(+) in the intracellular. N-succinyl-L-glutamate 5-semialdehyde:NAD+ oxidoreductase (EC 1.2.1.71), encoded by MetaCyc_GJB9_907_MONOMER.
- H(+) + H(+) + NADH(2-) + (S)-1-pyrroline-5-carboxylate <=> L-proline + NAD(+) in the intracellular. L-Proline:NAD+ 5-oxidoreductase (EC 1.5.1.2, 1.5.99.8), encoded by jhp1085 or jhp0048.
- H(+) + H(+) + NADH(2-) + 1-pyrroline-3-hydroxy-5-carboxylate <=> NAD(+) + trans-4-hydroxy-L-proline zwitterion in the intracellular. trans-4-Hydroxy-L-proline:NAD+ 5-oxidoreductase (EC 1.5.1.12, 1.5.1.2), encoded by jhp1085.
- H(+) + H(+) + NADPH + 1-pyrroline-3-hydroxy-5-carboxylate <=> NADP(+) + trans-4-hydroxy-L-proline zwitterion in the intracellular. trans-4-Hydroxy-L-proline:NADP+ 5-oxidoreductase (EC 1.5.1.12, 1.5.1.2), encoded by jhp1085.
- H(+) + FADH2 + 1-pyrroline-3-hydroxy-5-carboxylate <=> trans-4-hydroxy-L-proline zwitterion + FAD in the intracellular. trans-4-Hydroxy-L-proline:(acceptor) oxidoreductase (EC 1.5.-.-, 1.5.1.12, 1.5.99.8), encoded by jhp1085.
- 2 H(+) + (S)-1-pyrroline-5-carboxylate + NADPH <=> L-proline + NADP(+) in the intracellular. L-Proline:NADP+ 5-oxidoreductase (EC 1.5.1.2), encoded by jhp1085 or jhp0048 or MetaCyc_GJB9_1113_MONOMER.
- 2 H2O + NADP(+) + 1-pyrroline-3-hydroxy-5-carboxylate <=> H(+) + 4-hydroxy-L-glutamate(1-) + NADPH in the intracellular. L-1-Pyrroline-3-hydroxy-5-carboxylate:NADP+ oxidoreductase (EC 1.5.1.12), encoded by jhp0048.
- 2 H2O + NAD(+) + 1-pyrroline-3-hydroxy-5-carboxylate <=> H(+) + NADH(2-) + 4-hydroxy-L-glutamate(1-) in the intracellular. L-1-Pyrroline-3-hydroxy-5-carboxylate:NAD+ oxidoreductase (EC 1.5.1.-, 1.5.1.12), encoded by jhp0048 or MetaCyc_GJB9_53_MONOMER.
- H2O + L-4-hydroxyglutamate semialdehyde + NAD(+) <=> 2 H(+) + NADH(2-) + 4-hydroxy-L-glutamate(1-) in the intracellular. L-erythro-4-Hydroxyglutamate:NAD+ oxidoreductase (EC 1.5.1.12, 1.5.99.8), encoded by jhp0048.
- 2 H(+) + NADH(2-) + 4-acetamidobutanoate <=> 4-acetamidobutanal + H2O + NAD(+) in the intracellular. N4-Acetylaminobutanal:NAD+ oxidoreductase (EC 1.2.1.3), encoded by MetaCyc_GJB9_907_MONOMER.
- H(+) + AH2 + (S)-1-pyrroline-5-carboxylate <=> L-proline + an oxidized electron acceptor in the intracellular. L-proline:(acceptor) oxidoreductase (EC 1.5.99.8), encoded by jhp0048 or jhp1085 or MetaCyc_GJB9_53_MONOMER.
- L-ornithinium(1+) <=> L-proline + NH4(+) in the intracellular. L-ornithine ammonia-lyase (cyclizing; L-proline-forming) (EC 4.3.1.12), no gene assigned.
- 2 H(+) + urea + H2O <=> CO(2) + 2 NH4(+) in the intracellular. Urea amidohydrolase (EC 3.5.1.5), encoded by jhp0067 or jhp0068 or MetaCyc_GJB9_72_MONOMER or MetaCyc_GJB9_73_MONOMER.
- H(+) + L-argininium(1+) <=> CO(2) + agmatinium(2+) in the intracellular. L-arginine carboxy-lyase (agmatine-forming) (EC 4.1.1.19), encoded by jhp0962 or MetaCyc_GJB9_983_MONOMER.
- 2 H(+) + N-carbamoylputrescinium(1+) + H2O <=> putrescine + CO(2) + NH4(+) in the intracellular. N-Carbamoylputrescine amidohydrolase (EC 3.5.1.53), encoded by jhp0694.
- H(+) + carboxyspermidine <=> spermidine(3+) + CO(2) in the intracellular. carboxyspermidine carboxy-lyase (spermidine-forming) (EC 4.1.1.-, 4.1.1.96), encoded by jhp0018.
- H(+) + carboxynorspermidine <=> CO(2) + bis(3-azaniumylpropyl)azanium in the intracellular. carboxynorspermidine carboxy-lyase (norspermidine-forming) (EC 4.1.1.-, 4.1.1.96), encoded by jhp0018 or MetaCyc_GJB9_23_MONOMER.
- H(+) + S-adenosyl-L-methionine <=> CO(2) + S-adenosylmethioninaminium in the intracellular. S-adenosyl-L-methionine carboxy-lyase [(5-deoxy-5-adenosyl)(3-aminopropyl)methylsulfonium-forming] (EC 4.1.1.50), no gene assigned.
- H(+) + spermidine(3+) + 5'-S-methyl-5'-thioadenosine <=> putrescine + S-adenosylmethioninaminium in the intracellular. S-adenosylmethioninamine:putrescine 3-aminopropyltransferase (EC 2.5.1.16), encoded by jhp0771 or MetaCyc_GJB9_783_MONOMER.
- H(+) + 5'-S-methyl-5'-thioadenosine + spermine(4+) <=> spermidine(3+) + S-adenosylmethioninaminium in the intracellular. S-adenosylmethioninamine:spermidine 3-aminopropyltransferase (EC 2.5.1.16, 2.5.1.22), encoded by jhp0771.
- 2 H(+) + N-carbamoylsarcosinate + H2O <=> CO(2) + NH4(+) + sarcosine in the intracellular. N-Carbamoylsarcosine amidohydrolase (EC 3.5.1.59), no gene assigned.
- 2 H(+) + N(2)-(3-carboxylatopropionyl)-L-arginine(1-) + 2 H2O <=> N(2)-succinyl-L-ornithinate(1-) + CO(2) + 2 NH4(+) in the intracellular. N2-succinyl-L-arginine iminohydrolase (decarboxylating) (EC 2.6.1.69, 3.5.3.23), no gene assigned.
- H2O + 4-guanidiniumylbutanamide(1+) <=> 4-guanidinobutanoic acid zwitterion + NH4(+) in the intracellular. 4-Guanidinobutanamide amidohydrolase (EC 3.5.1.4), encoded by jhp0279 or MetaCyc_GJB9_288_MONOMER.
- H(+) + creatinine + H2O <=> NH4(+) + N-methylhydantoin in the intracellular. Creatinine iminohydrolase (EC 3.5.4.1, 3.5.4.21), no gene assigned.
- 2 H(+) + N-carbamoylsarcosinate + ADP + phosphate <=> N-methylhydantoin + 2 H2O + ATP in the intracellular. N-Methylimidazolidine-2,4-dione amidohydrolase (ATP-hydrolysing) (EC 3.5.2.14), encoded by jhp0633 or MetaCyc_GJB9_643_MONOMER.
- H2O + L-argininium(1+) <=> L-ornithinium(1+) + urea in the intracellular. L-Arginine amidinohydrolase (EC 3.5.3.1), encoded by jhp1427 or MetaCyc_GJB9_1467_MONOMER.
- H(+) + L-citrulline zwitterion + phosphate <=> L-ornithinium(1+) + carbamoyl phosphate(2-) in the intracellular. Carbamoyl-phosphate:L-ornithine carbamoyltransferase (EC 2.1.3.3), encoded by MetaCyc_GJB9_351_MONOMER.
- H(+) + H2O + (S)-1-pyrroline-5-carboxylate <=> L-glutamic 5-semialdehyde zwitterion in the intracellular. R03314, no gene assigned.
- L-argininium(1+) + fumarate(2-) <=> (N(omega)-L-arginino)succinate(1-) in the intracellular. 2-(Nomega-L-arginino)succinate arginine-lyase (fumarate-forming) (EC 4.3.2.1), no gene assigned.
- H(+) + diphosphate(3-) + AMP + (N(omega)-L-arginino)succinate(1-) <=> L-citrulline zwitterion + ATP + L-aspartate(1-) in the intracellular. L-Citrulline:L-aspartate ligase (AMP-forming) (EC 6.3.4.5), no gene assigned.